# Cardiolipin Biosynthesis CL(i-12:0/a-17:0/a-25:0/a-17:0) (SMP0050184, PW051092)

Organism: Homo sapiens
Category: Disease

## Summary
Cardiolipin (CL) is an important component of the inner mitochondrial membrane where it constitutes about 20% of the total lipid composition. It is essential for the optimal function of numerous enzymes that are involved in mitochondrial energy metabolism. (Wikipedia) Cardiolipin biosynthesis occurs mainly in the mitochondria, but there also exists an alternative synthesis route for CDP-diacylglycerol that takes place in the endoplasmic reticulum. This second route may supplement this pathway. All membrane-localized enzymes are coloured dark green in the image. First, dihydroxyacetone phosphate (or glycerone phosphate) from glycolysis is used by the cytosolic enzyme glycerol-3-phosphate dehydrogenase [NAD(+)] to synthesize sn-glycerol 3-phosphate. Second, the mitochondrial outer membrane enzyme glycerol-3-phosphate acyltransferase esterifies an acyl-group to the sn-1 position of sn-glycerol 3-phosphate to form 1-acyl-sn-glycerol 3-phosphate (lysophosphatidic acid or LPA). Third, the enzyme 1-acyl-sn-glycerol-3-phosphate acyltransferase converts LPA into phosphatidic acid (PA or 1,2-diacyl-sn-glycerol 3-phosphate) by esterifying an acyl-group to the sn-2 position of the glycerol backbone. PA is then transferred to the inner mitochondrial membrane to continue cardiolipin synthesis. Fourth, magnesium-dependent phosphatidate cytidylyltransferase catalyzes the conversion of PA into CDP-diacylglycerol. Fifth, CDP-diacylglycerol--glycerol-3-phosphate 3-phosphatidyltransferase synthesizes phosphatidylglycerophosphate (PGP). Sixth, phosphatidylglycerophosphatase and protein-tyrosine phosphatase dephosphorylates PGP to form phosphatidylglycerol (PG). Last, cardiolipin synthase catalyzes the synthesis of cardiolipin by transferring a phosphatidyl group from a second CDP-diacylglycerol to PG. It requires a divalent metal cation cofactor. Newly synthesized cardiolipins undergo remodeling, a process carried out by the enzyme tafazzin. A mutated tafazzin gene disrupts this post-synthetic remodeling and causes Barth syndrome (BTHS), an X-linked human disease (PMID: 16973164). BTHS patients seem to lack acyl specificity and consequently, many potential cardiolipin species can exist (PMID: 16226238).

## Steps
1. NADH + Dihydroxyacetone phosphate + Hydrogen Ion => NAD + Glycerol 3-phosphate; catalyst: Glycerol-3-phosphate dehydrogenase [NAD(+)], cytoplasmic (GPD1)
2. Isododecanoyl-CoA + Glycerol 3-phosphate => Coenzyme A + LPA(i-12:0/0:0); catalyst: Glycerol-3-phosphate acyltransferase 1, mitochondrial (GPAM)
3. LPA(i-12:0/0:0) + Anteisoheptadecanoyl-CoA => Coenzyme A + PA(i-12:0/a-17:0); catalyst: 1-acyl-sn-glycerol-3-phosphate acyltransferase epsilon (AGPAT5)
4. Cytidine triphosphate + PA(i-12:0/a-17:0) => CDP-DG(i-12:0/a-17:0) + Pyrophosphate; catalyst: Phosphatidate cytidylyltransferase 2 (CDS2); EC 2.7.7.41
5. CDP-DG(i-12:0/a-17:0) + Glycerol 3-phosphate => Cytidine monophosphate + PGP(i-12:0/a-17:0); catalyst: CDP-diacylglycerol--glycerol-3-phosphate 3-phosphatidyltransferase, mitochondrial (PGS1); EC 2.7.8.5
6. Water + PGP(i-12:0/a-17:0) => Phosphate + PG(i-12:0/a-17:0); catalyst: Phosphatidylglycerophosphatase and protein-tyrosine phosphatase 1 (PTPMT1)
7. CDP-DG(a-25:0/a-17:0) + PG(i-12:0/a-17:0) => Cytidine monophosphate + CL(i-12:0/a-17:0/a-25:0/a-17:0); catalyst: Cardiolipin synthase (CRLS1)

## Linked pathways
Glycolysis via Dihydroxyacetone phosphate

## Proteins
Phosphatidate cytidylyltransferase 2 (CDS2, O95674); Cardiolipin synthase (CRLS1, Q9UJA2); CDP-diacylglycerol--glycerol-3-phosphate 3-phosphatidyltransferase, mitochondrial (PGS1, Q32NB8); Glycerol-3-phosphate acyltransferase 1, mitochondrial (GPAM, Q9HCL2); Glycerol-3-phosphate dehydrogenase [NAD(+)], cytoplasmic (GPD1, P21695); Phosphatidylglycerophosphatase and protein-tyrosine phosphatase 1 (PTPMT1, Q8WUK0); 1-acyl-sn-glycerol-3-phosphate acyltransferase epsilon (AGPAT5, Q9NUQ2)

## Metabolites
Anteisoheptadecanoyl-CoA; CDP-DG(a-25:0/a-17:0); CDP-DG(i-12:0/a-17:0); CL(i-12:0/a-17:0/a-25:0/a-17:0); Coenzyme A; Cytidine monophosphate; Cytidine triphosphate; Dihydroxyacetone phosphate; Glycerol 3-phosphate; Hydrogen Ion; Isododecanoyl-CoA; LPA(i-12:0/0:0); NAD; NADH; PA(i-12:0/a-17:0); PG(i-12:0/a-17:0); PGP(i-12:0/a-17:0); Phosphate; Pyrophosphate; Water

## References
PMID 16678169, PMID 21173190, PMID 22409430, PMID 18238778, PMID 16460752, PMID 24549054, PMID 7772607, PMID 14702039, PMID 17974005